Lactobacillus paracasei subsp. paracasei Lpp49 (Tjmoutinho/Lactobacillus): Methane metabolism
Organism: Lacticaseibacillus paracasei subsp. paracasei Lpp49
4 reactions and 8 genes.
The model file names no subsystems; reactions are grouped by the subsystem or pathway that their identifiers have in BiGG, VMH, KEGG or MetaCyc, so a group may be only a fragment of its pathway.

1. D-arabino-hex-3-ulose-6-phosphate isomerase, EC 5.3.1.27
   D-arabino-6-Phospho-hex-3-ulose ⇌ D-fructose-6-phosphate  (cytosol)
   Genes: 1256213_._3_._peg_._1101 or 1256213_._3_._peg_._1133

2. ATP:D-fructose-6-phosphate 1-phosphotransferase, EC 2.7.1.11
   ATP + D-fructose-6-phosphate ⇌ ADP + H+ + D-fructose-1,6-bisphosphate  (cytosol)
   Genes: 1256213_._3_._peg_._1705 or 1256213_._3_._peg_._2673

3. D-Fructose-1,6-bisphosphate 1-phosphohydrolase, EC 3.1.3.11
   H2O + D-fructose-1,6-bisphosphate → Phosphate + D-fructose-6-phosphate  (cytosol)
   Genes: 1256213_._3_._peg_._1967 or 1256213_._3_._peg_._2672

4. D-fructose-1,6-bisphosphate D-glyceraldehyde-3-phosphate-lyase (glycerone-phosphate-forming), EC 4.1.2.13
   D-fructose-1,6-bisphosphate ⇌ Glycerone-phosphate + Glyceraldehyde3-phosphate  (cytosol)
   Genes: 1256213_._3_._peg_._1256 or 1256213_._3_._peg_._685